Polyamine Metabolism in Shewanella sp.
Subsystem of Shewanella_sp._MR-4_SEED_model (yw595/SEED), a genome-scale metabolic model of Shewanella sp.. It holds 6 reactions and 7 genes.

reaction | equation | compartment | EC | gene rule | PMID
L-Arginine carboxy-lyase | L-Arginine + H+ => CO2 + Agmatine | cytosol | 4.1.1.19 | peg.1626 | -
Agmatine iminohydrolase | H2O + Agmatine => NH3 + N-Carbamoylputrescine | cytosol | 3.5.3.12 | peg.3416 | -
S-Adenosyl-L-methionine carboxy-lyase | S-Adenosyl-L-methionine + H+ => CO2 + S-Adenosylmethioninamine | cytosol | 4.1.1.50 | peg.1627 | -
S-Adenosylmethioninamine:putrescine 3-aminopropyltransferase | Putrescine + S-Adenosylmethioninamine <=> H+ + 5-Methylthioadenosine + Spermidine | cytosol | 2.5.1.16 | peg.3237 | -
Methylthioadenosine methylthioribohydrolase | H2O + 5-Methylthioadenosine <=> Adenine + 5-Methylthio-D-ribose | cytosol | 3.2.2.9 | peg.2988 | -
L-Ornithine carboxy-lyase | Ornithine + H+ => CO2 + Putrescine | cytosol | 4.1.1.17 | (peg.3646) or (peg.3811) | -